One subsystem of SRR9222105.asm1 (Gibbons-Lab/2021_microbiome_course_data), a genome-scale metabolic model of an organism or community that the file does not name: 18 reactions and 5 genes.
The model file names no subsystems; reactions are grouped by the subsystem or pathway that their identifiers have in BiGG, VMH, KEGG or MetaCyc, so a group may be only a fragment of its pathway.

- N-Carbamoyl-beta-alanine + H2O + 2 H+ -> Beta-Alanine + CO2 + Ammonium in the cytosol. Beta-ureidopropionase (EC 3.5.1.6), no gene assigned. Rhea 11184, 11185; KEGG R00905; MetaNetX MNXR96347.
- DATP + Uridine -> DADP + H+ + UMP in the cytosol. DATP:uridine 5'-phosphotransferase (EC 2.7.1.48), encoded by k141_15_73. KEGG R01549; MetaNetX MNXR97177.
- DCMP + H2O + H+ -> DUMP + Ammonium in the cytosol. DCMP deaminase (EC 3.5.4.12), encoded by k141_10_79. Rhea 22924, 22925; KEGG R01663; MetaNetX MNXR97185.
- DCTP + Uridine -> DCDP + H+ + UMP in the cytosol. DCTP:uridine 5'-phosphotransferase (EC 2.7.1.48), encoded by k141_15_73. KEGG R02327; MetaNetX MNXR97206.
- DGTP + Uridine -> DGDP + H+ + UMP in the cytosol. DGTP:uridine 5'-phosphotransferase (EC 2.7.1.48), encoded by k141_15_73. KEGG R01880; MetaNetX MNXR97351.
- DTTP + Uridine -> DTDP + H+ + UMP in the cytosol. DTTP:uridine 5'-phosphotransferase (EC 2.7.1.48), encoded by k141_15_73. KEGG R02097; MetaNetX MNXR97811.
- DUTP + Uridine -> DUDP + H+ + UMP in the cytosol. DUTP:uridine 5'-phosphotransferase (EC 2.7.1.48), encoded by k141_15_73. KEGG R02332; MetaNetX MNXR97823.
- Cytidine + DUTP <-> CMP + DUDP + H+ in the cytosol. DUTP:cytidine 5'-phosphotransferase (EC 2.7.1.48), encoded by k141_15_73. KEGG R02372; MetaNetX MNXR97821.
- Cytosine + Alpha-D-Ribose 1-phosphate <-> Cytidine + Phosphate in the cytosol. Pyrimidine-nucleoside phosphorylase (cytosine) (EC 2.4.2.2), encoded by k141_30_64. KEGG R02296; MetaNetX MNXR103376.
- Cytidine + DATP -> CMP + DADP + H+ in the cytosol. DATP:cytidine 5'-phosphotransferase (EC 2.7.1.48), encoded by k141_15_73. KEGG R01548; MetaNetX MNXR97172.
- Cytidine + DCTP -> CMP + DCDP + H+ in the cytosol. DCTP:cytidine 5'-phosphotransferase (EC 2.7.1.48), encoded by k141_15_73. KEGG R02371; MetaNetX MNXR97200.
- Cytidine + DGTP -> CMP + DGDP + H+ in the cytosol. DGTP:cytidine 5'-phosphotransferase (EC 2.7.1.48), encoded by k141_15_73. KEGG R02091; MetaNetX MNXR97326.
- Cytidine + DTTP -> CMP + DTDP + H+ in the cytosol. DTTP:cytidine 5'-phosphotransferase (EC 2.7.1.48), encoded by k141_15_73. KEGG R02096; MetaNetX MNXR97808.
- Cytidine + ITP -> CMP + H+ + IDP in the cytosol. ITP:cytidine 5'-phosphotransferase (EC 2.7.1.48), encoded by k141_15_73 or k141_55_12. KEGG R00962; MetaNetX MNXR100885.
- H+ + IDP + Phosphoenolpyruvate -> ITP + Pyruvate in the cytosol. Pyruvate kinase(5) (EC 2.7.1.40), encoded by k141_30_363. KEGG R00724; MetaNetX MNXR103374.
- ITP + Uridine -> H+ + IDP + UMP in the cytosol. Uridine kinase (ITP:Uridine) (EC 2.7.1.48), encoded by k141_15_73 or k141_55_12. KEGG R00970; MetaNetX MNXR105164.
- Cytidine + UTP -> CMP + H+ + UDP in the cytosol. UTP:cytidine 5'-phosphotransferase (EC 2.7.1.48), encoded by k141_15_73. KEGG R00516; MetaNetX MNXR105173.
- Uridine + UTP -> H+ + UDP + UMP in the cytosol. UTP:uridine 5'-phosphotransferase (EC 2.7.1.48), encoded by k141_15_73. KEGG R00967; MetaNetX MNXR105177.

Genes: k141_15_73, k141_10_79, k141_55_12, k141_30_363, k141_30_64

Subsystem: Pyrimidine metabolism